Homo sapiens (SystemsBioinformatics/ecmtool): Pyruvate Metabolism
Organism: Homo sapiens
4 reactions and 3 genes.

1. Malic enzyme (NADP), EC 1.1.1.40
   L-Malate + NADP+ => CO2 + NADPH + Pyruvate  (cytosol)
   Genes: ME1 [Me1_AT1]

2. Methylglyoxal synthase, EC 4.2.3.3
   Dihydroxyacetone phosphate => Methylglyoxal + Phosphate  (cytosol)

3. Lactoylglutathione lyase, EC 4.4.1.5
   Reduced glutathione + Methylglyoxal => (R)-S-Lactoylglutathione  (cytosol)
   Genes: GLO1 [Glo1_AT1]

4. Hydroxyacylglutathione hydrolase, EC 3.1.2.6
   H2O + (R)-S-Lactoylglutathione => Reduced glutathione + H+ + D-Lactate  (cytosol)
   Genes: HAGH [Hagh_AT1]